One subsystem of SRR9274874.asm1 (Gibbons-Lab/2021_microbiome_course_data), a genome-scale metabolic model of an organism or community that the file does not name: 3 reactions and 3 genes.
The model file names no subsystems; reactions are grouped by the subsystem or pathway that their identifiers have in BiGG, VMH, KEGG or MetaCyc, so a group may be only a fragment of its pathway.

1. Geranylgeranyltranstransferase, EC 2.5.1.81
   Geranylgeranyl diphosphate + Isopentenyl diphosphate → All trans Pentaprenyl diphosphate + Diphosphate  (cytosol)
   Genes: k141_220_39 or k141_50_18

2. Trans pentaprenyltranstransferase, EC 2.5.1.-
   Isopentenyl diphosphate + All trans Pentaprenyl diphosphate → All trans Hexaprenyl diphosphate + Diphosphate  (cytosol)
   Genes: k141_50_18

3. 2C-methyl-D-erythritol 2,4 cyclodiphosphate dehydratase
   2-C-methyl-D-erythritol 2,4-cyclodiphosphate + NADPH → 1-hydroxy-2-methyl-2-(E)-butenyl 4-diphosphate + H2O + NADP+  (cytosol)
   Genes: k141_536_19

Subsystem: Terpenoid backbone biosynthesis